Path2Models BMID000000142327: Retinol metabolism
Organism: Staphylococcus aureus M1
2 reactions and 1 gene.
The model assigns no subsystems; reactions are grouped by the KEGG pathway of their KEGG reaction, so a group may be only a fragment of its pathway. Arrows are two-way because the pipeline did not curate directions.

1. retinol:NAD+ oxidoreductase (MNXR4592_i), EC 1.1.1.1, 1.1.1.105
   H(+) + NADH(2-) + retinal <=> all-trans-retinol + NAD(+)  (intracellular)
   Genes: BN843_6090

2. retinol: NADP+ oxidoreductase (MNXR4593_i), EC 1.1.1.-, 1.1.1.105, 1.1.1.300
   H(+) + retinal + NADPH <=> all-trans-retinol + NADP(+)  (intracellular)
   Genes: BN843_6090